# Base excision repair - Staphylococcus sp. NRL 16/872
KEGG pathway staz03410
Organism: Staphylococcus sp. NRL 16/872 (Prokaryotes > Bacteria > Bacilli > Staphylococcus)
Genes are placed on KEGG's reference pathway by orthology. The organism may not use every step.
Only part of this genome's gene assignments is listed here.
Class: Genetic Information Processing > Replication and repair

[Genes]
- polA (MT340_006035): DNA polymerase I [K02335; EC 2.7.7.7]
- nth (MT340_007110): endonuclease III [K10773; EC 3.2.2.-, 4.2.99.18]
